workspaceFinalTests12thSep (franciscozorrilla/Chalmers-iGEM2018): Biosynthesis of secondary metabolites (part 2 of 4)
Organism: an organism or community that the file does not name
503 reactions and 325 genes.

132. phosphoribosylaminoimidazole-carboxylase, EC 4.1.1.21
   5'-phosphoribosyl-5-aminoimidazole + ATP + CO2 + H2O → ADP + H+ + phosphate + phosphoribosyl-carboxy-aminoimidazole  (system)
   Genes: KQC41028.1
   Note: Reaction included by getModelFromHomology

133. phosphoribosyl amino imidazolesuccinocarbozamide synthetase, EC 6.3.2.6
   ATP + L-aspartate + phosphoribosyl-carboxy-aminoimidazole → 5'-phosphoribosyl-4-(N-succinocarboxamide)-5-aminoimidazole + ADP + H+ + phosphate  (system)
   Genes: KQC45764.1
   Note: Reaction included by getModelFromHomology

134. adenylosuccinate lyase (AICAR), EC 4.3.2.2
   5'-phosphoribosyl-4-(N-succinocarboxamide)-5-aminoimidazole → AICAR + fumarate  (system)
   Genes: KQC42436.1
   Note: Reaction included by getModelFromHomology

135. phosphoribosylaminoimidazolecarboxamide formyltransferase, EC 2.1.2.3, 3.5.4.10
   10-formyl-THF + AICAR ⇌ phosphoribosyl-formamido-carboxamide + THF  (system)
   Genes: KQC41874.1 or KQC42155.1
   Note: Reaction included by getModelFromHomology

136. inosine monophosphate cyclohydrolase, EC 2.1.2.3, 3.5.4.10
   phosphoribosyl-formamido-carboxamide ⇌ H2O + IMP  (system)
   Genes: KQC41874.1 or KQC42155.1
   Note: Reaction included by getModelFromHomology

137. IMP dehydrogenase, EC 1.1.1.205
   H2O + IMP + NAD → H+ + NADH + xanthosine-5-phosphate  (system)
   Genes: KQC41719.1 or KQC42500.1 or KQC43363.1 or KQC43364.1 or KQC44208.1 or KQC45779.1 or KQC45813.1
   Note: Reaction included by getModelFromHomology

138. succinate dehydrogenase (ubiquinone-6), EC 1.3.5.1
   succinate + ubiquinone-6 ⇌ fumarate + ubiquinol-6  (system)
   Genes: (KQC42755.1 and KQC42093.1) or (KQC42755.1 and KQC42761.1) or (KQC43008.1 and KQC41872.1) or (KQC43008.1 and KQC42093.1) or (KQC44799.1 and KQC41872.1) or (KQC44799.1 and KQC42761.1) or KQC40877.1 or KQC42274.1
   Note: Reaction included by getModelFromHomology

139. phenylalanine transaminase, EC 2.6.1.39, 2.6.1.57
   2-oxoglutarate + L-phenylalanine ⇌ keto-phenylpyruvate + L-glutamate  (system)
   Genes: KQC44052.1
   Note: Reaction included by getModelFromHomology

140. phenylalanine transaminase, EC 2.6.1.57, 2.6.1.7
   L-phenylalanine + pyruvate ⇌ keto-phenylpyruvate + L-alanine  (system)
   Genes: KQC43439.1
   Note: Reaction included by getModelFromHomology

141. tryptophan transaminase, EC 2.6.1.57, 2.6.1.7
   keto-phenylpyruvate + L-tryptophan → indole-3-pyruvate + L-phenylalanine  (system)
   Genes: KQC43439.1
   Note: Reaction included by getModelFromHomology

142. indole-3-pyruvate decarboxylase, EC 4.1.1.-, 4.1.1.1, 4.1.1.43, 4.1.1.74
   H+ + indole-3-pyruvate → CO2 + indol-3-ylacetaldehyde  (system)
   Genes: KQC42168.1 or KQC42254.1 or KQC43802.1 or KQC45031.1
   Note: Reaction included by getModelFromHomology

143. aldehyde dehydrogenase (indole-3-acetaldehyde, NAD), EC 1.2.1.5
   H2O + indol-3-ylacetaldehyde + NAD → 2 H+ + indole-3-acetate + NADH  (system)
   Genes: KQC40567.1 or KQC40810.1 or KQC41919.1 or KQC41920.1 or KQC44387.1
   Note: Reaction included by getModelFromHomology

144. aldehyde dehydrogenase (tryptophol, NAD), EC 1.1.1.-, 1.1.1.1, 1.1.1.284
   H+ + indol-3-ylacetaldehyde + NADH → NAD + tryptophol  (system)
   Genes: KQC41216.1 or KQC41839.1 or KQC42048.1 or KQC44098.1 or KQC45115.1 or KQC45551.1
   Note: Reaction included by getModelFromHomology

145. alanine glyoxylate aminotransferase, EC 2.6.1.44
   glyoxylate + L-alanine → L-glycine + pyruvate  (system)
   Genes: KQC44185.1
   Note: Reaction included by getModelFromHomology

146. 2-aceto-2-hydroxybutanoate synthase, EC 2.2.1.6
   2-oxobutanoate + H+ + pyruvate → (S)-2-acetyl-2-hydroxybutanoate + CO2  (system)
   Genes: KQC41862.1 or (KQC45275.1 and KQC41862.1)
   Note: Reaction included by getModelFromHomology

147. ketol-acid reductoisomerase (2-aceto-2-hydroxybutanoate), EC 1.1.1.86
   (S)-2-acetyl-2-hydroxybutanoate + H+ + NADPH → (2R,3R)-2,3-dihydroxy-3-methylpentanoate + NADP(+)  (system)
   Genes: KQC42433.1
   Note: Reaction included by getModelFromHomology

148. dihydroxy-acid dehydratase (2,3-dihydroxy-3-methylpentanoate), EC 4.2.1.9
   (2R,3R)-2,3-dihydroxy-3-methylpentanoate → (S)-3-methyl-2-oxopentanoate + H2O  (system)
   Genes: KQC42958.1
   Note: Reaction included by getModelFromHomology

149. acetolactate synthase, EC 2.2.1.6
   H+ + 2 pyruvate → 2-acetyllactic acid + CO2  (system)
   Genes: KQC41862.1 or (KQC45275.1 and KQC41862.1)
   Note: Reaction included by getModelFromHomology

150. acetohydroxy acid isomeroreductase, EC 1.1.1.86
   2-acetyllactic acid + H+ + NADPH → (R)-2,3-dihydroxy-3-methylbutanoate + NADP(+)  (system)
   Genes: KQC42433.1
   Note: Reaction included by getModelFromHomology

151. dihydroxy-acid dehydratase (2,3-dihydroxy-3-methylbutanoate), EC 4.2.1.9
   (R)-2,3-dihydroxy-3-methylbutanoate → 3-methyl-2-oxobutanoate + H2O  (system)
   Genes: KQC42958.1
   Note: Reaction included by getModelFromHomology

152. 3-methyl-2-oxobutanoate decarboxylase, EC 4.1.1.-, 4.1.1.1, 4.1.1.43, 4.1.1.74
   3-methyl-2-oxobutanoate + H+ → CO2 + isobutyraldehyde  (system)
   Genes: KQC42168.1 or KQC42254.1 or KQC43802.1 or KQC45031.1
   Note: Reaction included by getModelFromHomology

153. aldehyde dehydrogenase (isobutyl alcohol, NAD), EC 1.1.1.-, 1.1.1.1, 1.1.1.284
   H+ + isobutyraldehyde + NADH → isobutanol + NAD  (system)
   Genes: KQC41216.1 or KQC41839.1 or KQC42048.1 or KQC44098.1 or KQC45115.1 or KQC45551.1
   Note: Reaction included by getModelFromHomology

154. aldehyde dehydrogenase (isobutyl alcohol, NADP), EC 1.1.1.2
   H+ + isobutyraldehyde + NADPH → isobutanol + NADP(+)  (system)
   Genes: KQC42065.1 or KQC45188.1
   Note: Reaction included by getModelFromHomology

155. valine transaminase, EC 2.6.1.42
   2-oxoglutarate + L-valine ⇌ 3-methyl-2-oxobutanoate + L-glutamate  (system)
   Genes: KQC42840.1 or KQC43370.1
   Note: Reaction included by getModelFromHomology

156. saccharopine dehydrogenase (NADP, L-glutamate forming), EC 1.5.1.10
   H+ + L-allysine + L-glutamate + NADPH → H2O + L-saccharopine + NADP(+)  (system)
   Genes: KQC41304.1
   Note: Reaction included by getModelFromHomology

157. saccharopine dehydrogenase (NAD, L-lysine forming), EC 1.5.1.7
   H2O + L-saccharopine + NAD → 2-oxoglutarate + H+ + L-lysine + NADH  (system)
   Genes: KQC43177.1
   Note: Reaction included by getModelFromHomology

158. tryptophan transaminase, EC 2.6.1.39, 2.6.1.57
   2-oxoglutarate + L-tryptophan → indole-3-pyruvate + L-glutamate  (system)
   Genes: KQC44052.1
   Note: Reaction included by getModelFromHomology

159. tyrosine transaminase, EC 2.6.1.1
   3-(4-hydroxyphenyl)pyruvate + L-glutamate → 2-oxoglutarate + L-tyrosine  (system)
   Genes: KQC42154.1 or KQC42727.1
   Note: Reaction included by getModelFromHomology

160. tyrosine transaminase, EC 2.6.1.57, 2.6.1.7
   3-(4-hydroxyphenyl)pyruvate + L-alanine ⇌ L-tyrosine + pyruvate  (system)
   Genes: KQC43439.1
   Note: Reaction included by getModelFromHomology

161. pyruvate decarboxylase, EC 4.1.1.-, 4.1.1.1, 4.1.1.43, 4.1.1.74
   H+ + pyruvate → acetaldehyde + CO2  (system)
   Genes: KQC42168.1 or KQC42254.1 or KQC43802.1 or KQC45031.1
   Note: Reaction included by getModelFromHomology

162. acetaldehyde condensation, EC 4.1.1.-, 4.1.1.1, 4.1.1.43, 4.1.1.74
   2 acetaldehyde → (R)-acetoin  (system)
   Genes: KQC42168.1 or KQC42254.1 or KQC43802.1 or KQC45031.1
   Note: Reaction included by getModelFromHomology

163. mitochondrial alcohol dehydrogenase, EC 1.1.1.1
   acetaldehyde + H+ + NADH → ethanol + NAD  (system)
   Genes: KQC41216.1 or KQC41839.1 or KQC42048.1 or KQC44098.1 or KQC45551.1
   Note: Reaction included by getModelFromHomology

164. alcohol dehydrogenase (ethanol to acetaldehyde), EC 1.1.1.1
   ethanol + NAD → acetaldehyde + H+ + NADH  (system)
   Genes: KQC41216.1 or KQC41839.1 or KQC42048.1 or KQC45551.1
   Note: Reaction included by getModelFromHomology

165. aldehyde dehydrogenase (acetylaldehyde, NAD), EC 1.2.1.5
   acetaldehyde + H2O + NAD → acetate + 2 H+ + NADH  (system)
   Genes: KQC40567.1 or KQC40810.1 or KQC41919.1 or KQC41920.1 or KQC44387.1
   Note: Reaction included by getModelFromHomology

166. pyruvate decarboxylase (acetoin-forming), EC 4.1.1.-, 4.1.1.1, 4.1.1.43, 4.1.1.74
   acetaldehyde + H+ + pyruvate → (R)-acetoin + CO2  (system)
   Genes: KQC42168.1 or KQC42254.1 or KQC43802.1 or KQC45031.1
   Note: Reaction included by getModelFromHomology

167. acetaldehyde dehydrogenase, EC 1.2.1.3
   acetaldehyde + H2O + NAD → acetate + H+ + NADH  (system)
   Genes: KQC40567.1 or KQC40810.1 or KQC41864.1 or KQC41919.1 or KQC41920.1 or KQC44387.1
   Note: Reaction included by getModelFromHomology

168. pyruvate dehydrogenase, EC 1.2.4.1, 1.8.1.4, 2.3.1.12
   CoA + NAD + pyruvate → acetyl-CoA + CO2 + NADH  (system)
   Genes: (KQC45619.1 and KQC44219.1 and KQC40606.1) or (KQC44174.1 and KQC43707.1 and KQC41416.1)
   Note: Reaction included by getModelFromHomology

169. acetyl-Coa carboxylase, EC 6.3.4.14, 6.4.1.2
   acetyl-CoA + ATP + bicarbonate → ADP + H+ + malonyl-CoA + phosphate  (system)
   Genes: (KQC45092.1 and KQC41338.1) or KQC41338.1 or KQC41957.1
   Note: Reaction included by getModelFromHomology

170. elongase I (3-oxotetradecanoyl-CoA), EC 2.3.1.199
   H+ + lauroyl-CoA + malonyl-CoA → 3-oxotetradecanoyl-CoA + CO2 + CoA  (system)
   Genes: KQC42449.1 or KQC43145.1 or KQC45241.1
   Note: Reaction included by getModelFromHomology

171. acetyl-CoA C-acyltransferase (lauroyl-CoA), EC 2.3.1.16
   3-oxotetradecanoyl-CoA + CoA → acetyl-CoA + lauroyl-CoA  (system)
   Genes: KQC43355.1
   Note: Reaction included by getModelFromHomology

172. malate synthase, EC 2.3.3.9
   acetyl-CoA + glyoxylate + H2O → (S)-malate + CoA + H+  (system)
   Genes: KQC41457.1 or KQC43180.1
   Note: Reaction included by getModelFromHomology

173. acyl-CoA oxidase (dodecanoyl-CoA), EC 1.3.3.6
   lauroyl-CoA + oxygen → hydrogen peroxide + trans-dodec-2-enoyl-CoA  (system)
   Genes: KQC44054.1
   Note: Reaction included by getModelFromHomology

174. peroxisomal acyl-CoA thioesterase, EC 3.1.2.2
   H2O + lauroyl-CoA → CoA + H+ + laurate  (system)
   Genes: KQC42956.1
   Note: Reaction included by getModelFromHomology

175. B-ketoacyl-CoA reductase ((S)-3-hydroxytetradecanoyl-CoA), EC 1.1.1.330
   3-oxotetradecanoyl-CoA + H+ + NADPH → (S)-3-hydroxytetradecanoyl-CoA + NADP(+)  (system)
   Genes: KQC45565.1
   Note: Reaction included by getModelFromHomology

176. B-hydroxyacyl-CoA dehydratase (trans-tetradec-2-enoyl-CoA), EC 4.2.1.134
   (S)-3-hydroxytetradecanoyl-CoA ⇌ H2O + trans-tetradec-2-enoyl-CoA  (system)
   Genes: KQC43059.1
   Note: Reaction included by getModelFromHomology

177. trans-2-enoyl-CoA reductase (n-C14:0CoA), EC 1.3.1.93
   H+ + NADPH + trans-tetradec-2-enoyl-CoA → myristoyl-CoA + NADP(+)  (system)
   Genes: KQC44979.1
   Note: Reaction included by getModelFromHomology

178. acyl-CoA oxidase (tetradecanoyl-CoA), EC 1.3.3.6
   myristoyl-CoA + oxygen → hydrogen peroxide + trans-tetradec-2-enoyl-CoA  (system)
   Genes: KQC44054.1
   Note: Reaction included by getModelFromHomology

179. peroxisomal acyl-CoA thioesterase, EC 3.1.2.2
   H2O + myristoyl-CoA → CoA + H+ + myristate  (system)
   Genes: KQC42956.1
   Note: Reaction included by getModelFromHomology

180. elongase I (3-oxopalmitoyl-CoA), EC 2.3.1.199
   H+ + malonyl-CoA + myristoyl-CoA → 3-oxopalmitoyl-CoA + CO2 + CoA  (system)
   Genes: KQC42449.1 or KQC43145.1 or KQC45241.1
   Note: Reaction included by getModelFromHomology

181. acetyl-CoA C-acyltransferase (myristoyl-CoA), EC 2.3.1.16
   3-oxopalmitoyl-CoA + CoA → acetyl-CoA + myristoyl-CoA  (system)
   Genes: KQC43355.1
   Note: Reaction included by getModelFromHomology

182. B-ketoacyl-CoA reductase ((S)-3-hydroxypalmitoyl-CoA), EC 1.1.1.330
   3-oxopalmitoyl-CoA + H+ + NADPH → (S)-3-hydroxypalmitoyl-CoA + NADP(+)  (system)
   Genes: KQC45565.1
   Note: Reaction included by getModelFromHomology

183. B-hydroxyacyl-CoA dehydratase (trans-hexadec-2-enoyl-CoA), EC 4.2.1.134
   (S)-3-hydroxypalmitoyl-CoA ⇌ H2O + trans-hexadec-2-enoyl-CoA  (system)
   Genes: KQC43059.1
   Note: Reaction included by getModelFromHomology

184. trans-2-enoyl-CoA reductase (n-C16:0CoA), EC 1.3.1.93
   H+ + NADPH + trans-hexadec-2-enoyl-CoA → NADP(+) + palmitoyl-CoA  (system)
   Genes: KQC44979.1
   Note: Reaction included by getModelFromHomology

185. acyl-CoA oxidase (hexadecanoyl-CoA), EC 1.3.3.6
   oxygen + palmitoyl-CoA → hexadec-2-enoyl-CoA + hydrogen peroxide  (system)
   Genes: KQC44054.1
   Note: Reaction included by getModelFromHomology

186. peroxisomal acyl-CoA thioesterase, EC 3.1.2.2
   H2O + palmitoyl-CoA → CoA + H+ + palmitate  (system)
   Genes: KQC42956.1
   Note: Reaction included by getModelFromHomology

187. elongase II (3-oxooctadecanoyl-CoA), EC 2.3.1.199
   H+ + malonyl-CoA + palmitoyl-CoA → 3-oxooctadecanoyl-CoA + CO2 + CoA  (system)
   Genes: KQC42449.1 or KQC43145.1 or KQC45241.1
   Note: Reaction included by getModelFromHomology

188. acetyl-CoA C-acyltransferase (palmitoyl-CoA), EC 2.3.1.16
   3-oxooctadecanoyl-CoA + CoA → acetyl-CoA + palmitoyl-CoA  (system)
   Genes: KQC43355.1
   Note: Reaction included by getModelFromHomology

189. glycerol-3-phosphate acyltransferase (16:0), ER membrane, EC 2.3.1.15, 2.3.1.42
   glycerol 3-phosphate + palmitoyl-CoA → CoA + 1-acyl-sn-glycerol 3-phosphate (16:0)  (system)
   Genes: KQC42568.1 or KQC45408.1 or KQC45409.1
   Note: Reaction included by getModelFromHomology

190. 1-acyl-sn-glycerol-3-phosphate acyltransferase (1-16:0, 2-16:1), ER membrane, EC 2.3.1.23, 2.3.1.51
   palmitoleoyl-CoA(4-) + 1-acyl-sn-glycerol 3-phosphate (16:0) → CoA + phosphatidate (1-16:0, 2-16:1)  (system)
   Genes: KQC40985.1
   Note: Reaction included by getModelFromHomology

191. PA phosphatase (1-16:0, 2-16:1), ER membrane, EC 3.1.3.-, 3.1.3.4, 3.1.3.81
   H2O + phosphatidate (1-16:0, 2-16:1) → phosphate + diglyceride (1-16:0, 2-16:1)  (system)
   Genes: KQC41915.1 or KQC44507.1 or KQC44708.1
   Note: Reaction included by getModelFromHomology

192. DAG kinase (1-16:0, 2-16:1), ER membrane, EC 2.7.1.174
   CTP + diglyceride (1-16:0, 2-16:1) → CDP + H+ + phosphatidate (1-16:0, 2-16:1)  (system)
   Genes: KQC40864.1
   Note: Reaction included by getModelFromHomology

193. nucleoside diphosphate kinase, EC 2.7.4.6
   ATP + CDP → ADP + CTP  (system)
   Genes: KQC42691.1
   Note: Reaction included by getModelFromHomology

194. mevalonate kinase (ctp), EC 2.7.1.36
   (R)-mevalonate + CTP → (R)-5-phosphomevalonic acid + CDP + H+  (system)
   Genes: KQC41958.1
   Note: Reaction included by getModelFromHomology

195. CDP-diacylglycerol synthase (1-16:0, 2-16:1), ER membrane, EC 2.7.7.41
   CTP + H+ + phosphatidate (1-16:0, 2-16:1) ⇌ diphosphate + CDP-diacylglycerol (1-16:0, 2-16:1)  (system)
   Genes: KQC45446.1
   Note: Reaction included by getModelFromHomology

196. PS synthase (1-16:0, 2-16:1), ER membrane, EC 2.7.8.8
   L-serine + CDP-diacylglycerol (1-16:0, 2-16:1) → CMP + H+ + phosphatidyl-L-serine (1-16:0, 2-16:1)  (system)
   Genes: KQC44337.1
   Note: Reaction included by getModelFromHomology

197. PS decarboxylase (1-16:0, 2-16:1), mitochondrial membrane, EC 4.1.1.65
   H+ + phosphatidyl-L-serine (1-16:0, 2-16:1) → CO2 + phosphatidylethanolamine (1-16:0, 2-16:1)  (system)
   Genes: KQC41502.1 or KQC43726.1
   Note: Reaction included by getModelFromHomology

198. PE methyltransferase (1-16:0, 2-16:1), ER membrane, EC 2.1.1.17, 2.1.1.71
   S-adenosyl-L-methionine + phosphatidylethanolamine (1-16:0, 2-16:1) → H+ + S-adenosyl-L-homocysteine + phosphatidyl-N-methylethanolamine (1-16:0, 2-16:1)  (system)
   Genes: KQC42909.1 or KQC43738.1
   Note: Reaction included by getModelFromHomology

199. phosphatidyl-N-methylethanolamine methyltransferase (1-16:0, 2-16:1), ER membrane, EC 2.1.1.17, 2.1.1.71
   S-adenosyl-L-methionine + phosphatidyl-N-methylethanolamine (1-16:0, 2-16:1) → H+ + S-adenosyl-L-homocysteine + phosphatidyl-N,N-dimethylethanolamine (1-16:0, 2-16:1)  (system)
   Genes: KQC42909.1
   Note: Reaction included by getModelFromHomology

200. phosphatidyl-N,N-dimethylethanolamine methyltransferase (1-16:0, 2-16:1), ER membrane, EC 2.1.1.17, 2.1.1.71
   S-adenosyl-L-methionine + phosphatidyl-N,N-dimethylethanolamine (1-16:0, 2-16:1) → H+ + S-adenosyl-L-homocysteine + phosphatidylcholine (1-16:0, 2-16:1)  (system)
   Genes: KQC42909.1
   Note: Reaction included by getModelFromHomology

201. PC phospholipase D (1-16:0, 2-16:1), cell envelope, EC 3.1.4.4
   H2O + phosphatidylcholine (1-16:0, 2-16:1) → choline + H+ + phosphatidate (1-16:0, 2-16:1)  (system)
   Genes: KQC42600.1
   Note: Reaction included by getModelFromHomology

202. CDP-diacylglycerol synthase (1-16:1, 2-16:1), ER membrane, EC 2.7.7.41
   CTP + H+ + phosphatidate (1-16:1, 2-16:1) ⇌ diphosphate + CDP-diacylglycerol (1-16:1, 2-16:1)  (system)
   Genes: KQC45446.1
   Note: Reaction included by getModelFromHomology

203. PS synthase (1-16:1, 2-16:1), ER membrane, EC 2.7.8.8
   L-serine + CDP-diacylglycerol (1-16:1, 2-16:1) → CMP + H+ + phosphatidyl-L-serine (1-16:1, 2-16:1)  (system)
   Genes: KQC44337.1
   Note: Reaction included by getModelFromHomology

204. PS decarboxylase (1-16:1, 2-16:1), mitochondrial membrane, EC 4.1.1.65
   H+ + phosphatidyl-L-serine (1-16:1, 2-16:1) → CO2 + phosphatidylethanolamine (1-16:1, 2-16:1)  (system)
   Genes: KQC41502.1 or KQC43726.1
   Note: Reaction included by getModelFromHomology

205. PE methyltransferase (1-16:1, 2-16:1), ER membrane, EC 2.1.1.17, 2.1.1.71
   S-adenosyl-L-methionine + phosphatidylethanolamine (1-16:1, 2-16:1) → H+ + S-adenosyl-L-homocysteine + phosphatidyl-N-methylethanolamine (1-16:1, 2-16:1)  (system)
   Genes: KQC42909.1 or KQC43738.1
   Note: Reaction included by getModelFromHomology

206. phosphatidyl-N-methylethanolamine methyltransferase (1-16:1, 2-16:1), ER membrane, EC 2.1.1.17, 2.1.1.71
   S-adenosyl-L-methionine + phosphatidyl-N-methylethanolamine (1-16:1, 2-16:1) → H+ + S-adenosyl-L-homocysteine + phosphatidyl-N,N-dimethylethanolamine (1-16:1, 2-16:1)  (system)
   Genes: KQC42909.1
   Note: Reaction included by getModelFromHomology

207. phosphatidyl-N,N-dimethylethanolamine methyltransferase (1-16:1, 2-16:1), ER membrane, EC 2.1.1.17, 2.1.1.71
   S-adenosyl-L-methionine + phosphatidyl-N,N-dimethylethanolamine (1-16:1, 2-16:1) → H+ + S-adenosyl-L-homocysteine + phosphatidylcholine (1-16:1, 2-16:1)  (system)
   Genes: KQC42909.1
   Note: Reaction included by getModelFromHomology

208. PC phospholipase D (1-16:1, 2-16:1), cell envelope, EC 3.1.4.4
   H2O + phosphatidylcholine (1-16:1, 2-16:1) → choline + H+ + phosphatidate (1-16:1, 2-16:1)  (system)
   Genes: KQC42600.1
   Note: Reaction included by getModelFromHomology

209. PA phosphatase (1-16:1, 2-16:1), ER membrane, EC 3.1.3.-, 3.1.3.4, 3.1.3.81
   H2O + phosphatidate (1-16:1, 2-16:1) → phosphate + diglyceride (1-16:1, 2-16:1)  (system)
   Genes: KQC41915.1 or KQC44507.1 or KQC44708.1
   Note: Reaction included by getModelFromHomology

210. DAG kinase (1-16:1, 2-16:1), ER membrane, EC 2.7.1.174
   CTP + diglyceride (1-16:1, 2-16:1) → CDP + H+ + phosphatidate (1-16:1, 2-16:1)  (system)
   Genes: KQC40864.1
   Note: Reaction included by getModelFromHomology

211. ethanolaminephosphotransferase (1-16:1, 2-16:1), ER membrane, EC 2.7.8.1, 2.7.8.2
   CDP-ethanolamine + diglyceride (1-16:1, 2-16:1) → CMP + H+ + phosphatidylethanolamine (1-16:1, 2-16:1)  (system)
   Genes: KQC41468.1 or KQC43452.1
   Note: Reaction included by getModelFromHomology

212. cholinephosphotransferase (1-16:1, 2-16:1), ER membrane, EC 2.7.8.1, 2.7.8.2
   CDP-choline + diglyceride (1-16:1, 2-16:1) → CMP + H+ + phosphatidylcholine (1-16:1, 2-16:1)  (system)
   Genes: KQC41468.1 or KQC43452.1
   Note: Reaction included by getModelFromHomology

213. CDP-diacylglycerol synthase (1-18:0, 2-16:1), ER membrane, EC 2.7.7.41
   CTP + H+ + phosphatidate (1-18:0, 2-16:1) ⇌ diphosphate + CDP-diacylglycerol (1-18:0, 2-16:1)  (system)
   Genes: KQC45446.1
   Note: Reaction included by getModelFromHomology

214. PS synthase (1-18:0, 2-16:1), ER membrane, EC 2.7.8.8
   L-serine + CDP-diacylglycerol (1-18:0, 2-16:1) → CMP + H+ + phosphatidyl-L-serine (1-18:0, 2-16:1)  (system)
   Genes: KQC44337.1
   Note: Reaction included by getModelFromHomology

215. PS decarboxylase (1-18:0, 2-16:1), mitochondrial membrane, EC 4.1.1.65
   H+ + phosphatidyl-L-serine (1-18:0, 2-16:1) → CO2 + phosphatidylethanolamine (1-18:0, 2-16:1)  (system)
   Genes: KQC41502.1 or KQC43726.1
   Note: Reaction included by getModelFromHomology

216. PE methyltransferase (1-18:0, 2-16:1), ER membrane, EC 2.1.1.17, 2.1.1.71
   S-adenosyl-L-methionine + phosphatidylethanolamine (1-18:0, 2-16:1) → H+ + S-adenosyl-L-homocysteine + phosphatidyl-N-methylethanolamine (1-18:0, 2-16:1)  (system)
   Genes: KQC42909.1 or KQC43738.1
   Note: Reaction included by getModelFromHomology

217. phosphatidyl-N-methylethanolamine methyltransferase (1-18:0, 2-16:1), ER membrane, EC 2.1.1.17, 2.1.1.71
   S-adenosyl-L-methionine + phosphatidyl-N-methylethanolamine (1-18:0, 2-16:1) → H+ + S-adenosyl-L-homocysteine + phosphatidyl-N,N-dimethylethanolamine (1-18:0, 2-16:1)  (system)
   Genes: KQC42909.1
   Note: Reaction included by getModelFromHomology

218. phosphatidyl-N,N-dimethylethanolamine methyltransferase (1-18:0, 2-16:1), ER membrane, EC 2.1.1.17, 2.1.1.71
   S-adenosyl-L-methionine + phosphatidyl-N,N-dimethylethanolamine (1-18:0, 2-16:1) → H+ + S-adenosyl-L-homocysteine + phosphatidylcholine (1-18:0, 2-16:1)  (system)
   Genes: KQC42909.1
   Note: Reaction included by getModelFromHomology

219. PC phospholipase D (1-18:0, 2-16:1), cell envelope, EC 3.1.4.4
   H2O + phosphatidylcholine (1-18:0, 2-16:1) → choline + H+ + phosphatidate (1-18:0, 2-16:1)  (system)
   Genes: KQC42600.1
   Note: Reaction included by getModelFromHomology

220. PA phosphatase (1-18:0, 2-16:1), ER membrane, EC 3.1.3.-, 3.1.3.4, 3.1.3.81
   H2O + phosphatidate (1-18:0, 2-16:1) → phosphate + diglyceride (1-18:0, 2-16:1)  (system)
   Genes: KQC41915.1 or KQC44507.1 or KQC44708.1
   Note: Reaction included by getModelFromHomology

221. DAG kinase (1-18:0, 2-16:1), ER membrane, EC 2.7.1.174
   CTP + diglyceride (1-18:0, 2-16:1) → CDP + H+ + phosphatidate (1-18:0, 2-16:1)  (system)
   Genes: KQC40864.1
   Note: Reaction included by getModelFromHomology

222. ethanolaminephosphotransferase (1-18:0, 2-16:1), ER membrane, EC 2.7.8.1, 2.7.8.2
   CDP-ethanolamine + diglyceride (1-18:0, 2-16:1) → CMP + H+ + phosphatidylethanolamine (1-18:0, 2-16:1)  (system)
   Genes: KQC41468.1 or KQC43452.1
   Note: Reaction included by getModelFromHomology

223. cholinephosphotransferase (1-18:0, 2-16:1), ER membrane, EC 2.7.8.1, 2.7.8.2
   CDP-choline + diglyceride (1-18:0, 2-16:1) → CMP + H+ + phosphatidylcholine (1-18:0, 2-16:1)  (system)
   Genes: KQC41468.1 or KQC43452.1
   Note: Reaction included by getModelFromHomology

224. CDP-diacylglycerol synthase (1-18:1, 2-16:1), ER membrane, EC 2.7.7.41
   CTP + H+ + phosphatidate (1-18:1, 2-16:1) ⇌ diphosphate + CDP-diacylglycerol (1-18:1, 2-16:1)  (system)
   Genes: KQC45446.1
   Note: Reaction included by getModelFromHomology

225. PS synthase (1-18:1, 2-16:1), ER membrane, EC 2.7.8.8
   L-serine + CDP-diacylglycerol (1-18:1, 2-16:1) → CMP + H+ + phosphatidyl-L-serine (1-18:1, 2-16:1)  (system)
   Genes: KQC44337.1
   Note: Reaction included by getModelFromHomology

226. PS decarboxylase (1-18:1, 2-16:1), mitochondrial membrane, EC 4.1.1.65
   H+ + phosphatidyl-L-serine (1-18:1, 2-16:1) → CO2 + phosphatidylethanolamine (1-18:1, 2-16:1)  (system)
   Genes: KQC41502.1 or KQC43726.1
   Note: Reaction included by getModelFromHomology

227. PE methyltransferase (1-18:1, 2-16:1), ER membrane, EC 2.1.1.17, 2.1.1.71
   S-adenosyl-L-methionine + phosphatidylethanolamine (1-18:1, 2-16:1) → H+ + S-adenosyl-L-homocysteine + phosphatidyl-N-methylethanolamine (1-18:1, 2-16:1)  (system)
   Genes: KQC42909.1 or KQC43738.1
   Note: Reaction included by getModelFromHomology

228. phosphatidyl-N-methylethanolamine methyltransferase (1-18:1, 2-16:1), ER membrane, EC 2.1.1.17, 2.1.1.71
   S-adenosyl-L-methionine + phosphatidyl-N-methylethanolamine (1-18:1, 2-16:1) → H+ + S-adenosyl-L-homocysteine + phosphatidyl-N,N-dimethylethanolamine (1-18:1, 2-16:1)  (system)
   Genes: KQC42909.1
   Note: Reaction included by getModelFromHomology

229. phosphatidyl-N,N-dimethylethanolamine methyltransferase (1-18:1, 2-16:1), ER membrane, EC 2.1.1.17, 2.1.1.71
   S-adenosyl-L-methionine + phosphatidyl-N,N-dimethylethanolamine (1-18:1, 2-16:1) → H+ + S-adenosyl-L-homocysteine + phosphatidylcholine (1-18:1, 2-16:1)  (system)
   Genes: KQC42909.1
   Note: Reaction included by getModelFromHomology

230. PC phospholipase D (1-18:1, 2-16:1), cell envelope, EC 3.1.4.4
   H2O + phosphatidylcholine (1-18:1, 2-16:1) → choline + H+ + phosphatidate (1-18:1, 2-16:1)  (system)
   Genes: KQC42600.1
   Note: Reaction included by getModelFromHomology

231. PA phosphatase (1-18:1, 2-16:1), ER membrane, EC 3.1.3.-, 3.1.3.4, 3.1.3.81
   H2O + phosphatidate (1-18:1, 2-16:1) → phosphate + diglyceride (1-18:1, 2-16:1)  (system)
   Genes: KQC41915.1 or KQC44507.1 or KQC44708.1
   Note: Reaction included by getModelFromHomology

232. DAG kinase (1-18:1, 2-16:1), ER membrane, EC 2.7.1.174
   CTP + diglyceride (1-18:1, 2-16:1) → CDP + H+ + phosphatidate (1-18:1, 2-16:1)  (system)
   Genes: KQC40864.1
   Note: Reaction included by getModelFromHomology

233. ethanolaminephosphotransferase (1-18:1, 2-16:1), ER membrane, EC 2.7.8.1, 2.7.8.2
   CDP-ethanolamine + diglyceride (1-18:1, 2-16:1) → CMP + H+ + phosphatidylethanolamine (1-18:1, 2-16:1)  (system)
   Genes: KQC41468.1 or KQC43452.1
   Note: Reaction included by getModelFromHomology

234. cholinephosphotransferase (1-18:1, 2-16:1), ER membrane, EC 2.7.8.1, 2.7.8.2
   CDP-choline + diglyceride (1-18:1, 2-16:1) → CMP + H+ + phosphatidylcholine (1-18:1, 2-16:1)  (system)
   Genes: KQC41468.1 or KQC43452.1
   Note: Reaction included by getModelFromHomology

235. CDP-diacylglycerol synthase (1-16:0, 2-18:1), ER membrane, EC 2.7.7.41
   CTP + H+ + phosphatidate (1-16:0, 2-18:1) ⇌ diphosphate + CDP-diacylglycerol (1-16:0, 2-18:1)  (system)
   Genes: KQC45446.1
   Note: Reaction included by getModelFromHomology

236. PS synthase (1-16:0, 2-18:1), ER membrane, EC 2.7.8.8
   L-serine + CDP-diacylglycerol (1-16:0, 2-18:1) → CMP + H+ + phosphatidyl-L-serine (1-16:0, 2-18:1)  (system)
   Genes: KQC44337.1
   Note: Reaction included by getModelFromHomology

237. PS decarboxylase (1-16:0, 2-18:1), mitochondrial membrane, EC 4.1.1.65
   H+ + phosphatidyl-L-serine (1-16:0, 2-18:1) → CO2 + phosphatidylethanolamine (1-16:0, 2-18:1)  (system)
   Genes: KQC41502.1 or KQC43726.1
   Note: Reaction included by getModelFromHomology

238. PE methyltransferase (1-16:0, 2-18:1), ER membrane, EC 2.1.1.17, 2.1.1.71
   S-adenosyl-L-methionine + phosphatidylethanolamine (1-16:0, 2-18:1) → H+ + S-adenosyl-L-homocysteine + phosphatidyl-N-methylethanolamine (1-16:0, 2-18:1)  (system)
   Genes: KQC42909.1 or KQC43738.1
   Note: Reaction included by getModelFromHomology

239. phosphatidyl-N-methylethanolamine methyltransferase (1-16:0, 2-18:1), ER membrane, EC 2.1.1.17, 2.1.1.71
   S-adenosyl-L-methionine + phosphatidyl-N-methylethanolamine (1-16:0, 2-18:1) → H+ + S-adenosyl-L-homocysteine + phosphatidyl-N,N-dimethylethanolamine (1-16:0, 2-18:1)  (system)
   Genes: KQC42909.1
   Note: Reaction included by getModelFromHomology

240. phosphatidyl-N,N-dimethylethanolamine methyltransferase (1-16:0, 2-18:1), ER membrane, EC 2.1.1.17, 2.1.1.71
   S-adenosyl-L-methionine + phosphatidyl-N,N-dimethylethanolamine (1-16:0, 2-18:1) → H+ + S-adenosyl-L-homocysteine + phosphatidylcholine (1-16:0, 2-18:1)  (system)
   Genes: KQC42909.1
   Note: Reaction included by getModelFromHomology

241. PC phospholipase D (1-16:0, 2-18:1), cell envelope, EC 3.1.4.4
   H2O + phosphatidylcholine (1-16:0, 2-18:1) → choline + H+ + phosphatidate (1-16:0, 2-18:1)  (system)
   Genes: KQC42600.1
   Note: Reaction included by getModelFromHomology

242. PA phosphatase (1-16:0, 2-18:1), ER membrane, EC 3.1.3.-, 3.1.3.4, 3.1.3.81
   H2O + phosphatidate (1-16:0, 2-18:1) → phosphate + diglyceride (1-16:0, 2-18:1)  (system)
   Genes: KQC41915.1 or KQC44507.1 or KQC44708.1
   Note: Reaction included by getModelFromHomology

243. DAG kinase (1-16:0, 2-18:1), ER membrane, EC 2.7.1.174
   CTP + diglyceride (1-16:0, 2-18:1) → CDP + H+ + phosphatidate (1-16:0, 2-18:1)  (system)
   Genes: KQC40864.1
   Note: Reaction included by getModelFromHomology

244. ethanolaminephosphotransferase (1-16:0, 2-18:1), ER membrane, EC 2.7.8.1, 2.7.8.2
   CDP-ethanolamine + diglyceride (1-16:0, 2-18:1) → CMP + H+ + phosphatidylethanolamine (1-16:0, 2-18:1)  (system)
   Genes: KQC41468.1 or KQC43452.1
   Note: Reaction included by getModelFromHomology

245. cholinephosphotransferase (1-16:0, 2-18:1), ER membrane, EC 2.7.8.1, 2.7.8.2
   CDP-choline + diglyceride (1-16:0, 2-18:1) → CMP + H+ + phosphatidylcholine (1-16:0, 2-18:1)  (system)
   Genes: KQC41468.1 or KQC43452.1
   Note: Reaction included by getModelFromHomology

246. CDP-diacylglycerol synthase (1-16:1, 2-18:1), ER membrane, EC 2.7.7.41
   CTP + H+ + phosphatidate (1-16:1, 2-18:1) ⇌ diphosphate + CDP-diacylglycerol (1-16:1, 2-18:1)  (system)
   Genes: KQC45446.1
   Note: Reaction included by getModelFromHomology

247. PS synthase (1-16:1, 2-18:1), ER membrane, EC 2.7.8.8
   L-serine + CDP-diacylglycerol (1-16:1, 2-18:1) → CMP + H+ + phosphatidyl-L-serine (1-16:1, 2-18:1)  (system)
   Genes: KQC44337.1
   Note: Reaction included by getModelFromHomology

248. PS decarboxylase (1-16:1, 2-18:1), mitochondrial membrane, EC 4.1.1.65
   H+ + phosphatidyl-L-serine (1-16:1, 2-18:1) → CO2 + phosphatidylethanolamine (1-16:1, 2-18:1)  (system)
   Genes: KQC41502.1 or KQC43726.1
   Note: Reaction included by getModelFromHomology

249. PE methyltransferase (1-16:1, 2-18:1), ER membrane, EC 2.1.1.17, 2.1.1.71
   S-adenosyl-L-methionine + phosphatidylethanolamine (1-16:1, 2-18:1) → H+ + S-adenosyl-L-homocysteine + phosphatidyl-N-methylethanolamine (1-16:1, 2-18:1)  (system)
   Genes: KQC42909.1 or KQC43738.1
   Note: Reaction included by getModelFromHomology

250. phosphatidyl-N-methylethanolamine methyltransferase (1-16:1, 2-18:1), ER membrane, EC 2.1.1.17, 2.1.1.71
   S-adenosyl-L-methionine + phosphatidyl-N-methylethanolamine (1-16:1, 2-18:1) → H+ + S-adenosyl-L-homocysteine + phosphatidyl-N,N-dimethylethanolamine (1-16:1, 2-18:1)  (system)
   Genes: KQC42909.1
   Note: Reaction included by getModelFromHomology